Cardiolipin Biosynthesis CL(i-14:0/16:0/16:0/22:0) (SMP0687085)

Organism: Rattus norvegicus
Category: Metabolite Pathway / Metabolic
Propagated by homology from SMP0235644

Description
Cardiolipin (CL) is an important component of the inner mitochondrial membrane where it constitutes about 20% of the total lipid composition. It is essential for the optimal function of numerous enzymes that are involved in mitochondrial energy metabolism (Wikipedia). Cardiolipin biosynthesis occurs mainly in the mitochondria, but there also exists an alternative synthesis route for CDP-diacylglycerol that takes place in the endoplasmic reticulum. This second route may supplement this pathway. All membrane-localized enzymes are coloured dark green in the image. First, dihydroxyacetone phosphate (or glycerone phosphate) from glycolysis is used by the cytosolic enzyme glycerol-3-phosphate dehydrogenase [NAD(+)] to synthesize sn-glycerol 3-phosphate. Second, the mitochondrial outer membrane enzyme glycerol-3-phosphate acyltransferase esterifies an acyl-group to the sn-1 position of sn-glycerol 3-phosphate to form 1-acyl-sn-glycerol 3-phosphate (lysophosphatidic acid or LPA). Third, the enzyme 1-acyl-sn-glycerol-3-phosphate acyltransferase converts LPA into phosphatidic acid (PA or 1,2-diacyl-sn-glycerol 3-phosphate) by esterifying an acyl-group to the sn-2 position of the glycerol backbone. PA is then transferred to the inner mitochondrial membrane to continue cardiolipin synthesis. Fourth, magnesium-dependent phosphatidate cytidylyltransferase catalyzes the conversion of PA into CDP-diacylglycerol. Fifth, CDP-diacylglycerol--glycerol-3-phosphate 3-phosphatidyltransferase synthesizes phosphatidylglycerophosphate (PGP). Sixth, phosphatidylglycerophosphatase and protein-tyrosine phosphatase dephosphorylates PGP to form phosphatidylglycerol (PG). Last, cardiolipin synthase catalyzes the synthesis of cardiolipin by transferring a phosphatidyl group from a second CDP-diacylglycerol to PG. It requires a divalent metal cation cofactor.

References
PMID 15057822, PMID 22673903, PMID 15489334, PMID 15632090